# Cardiolipin Biosynthesis CL(i-12:0/13:0/a-15:0/i-18:0) (SMP0228100)

Organism: Homo sapiens
Category: Metabolite Pathway / Metabolic

## Description
Cardiolipin (CL) is an important component of the inner mitochondrial membrane where it constitutes about 20% of the total lipid composition. It is essential for the optimal function of numerous enzymes that are involved in mitochondrial energy metabolism (Wikipedia). Cardiolipin biosynthesis occurs mainly in the mitochondria, but there also exists an alternative synthesis route for CDP-diacylglycerol that takes place in the endoplasmic reticulum. This second route may supplement this pathway. All membrane-localized enzymes are coloured dark green in the image. First, dihydroxyacetone phosphate (or glycerone phosphate) from glycolysis is used by the cytosolic enzyme glycerol-3-phosphate dehydrogenase [NAD(+)] to synthesize sn-glycerol 3-phosphate. Second, the mitochondrial outer membrane enzyme glycerol-3-phosphate acyltransferase esterifies an acyl-group to the sn-1 position of sn-glycerol 3-phosphate to form 1-acyl-sn-glycerol 3-phosphate (lysophosphatidic acid or LPA). Third, the enzyme 1-acyl-sn-glycerol-3-phosphate acyltransferase converts LPA into phosphatidic acid (PA or 1,2-diacyl-sn-glycerol 3-phosphate) by esterifying an acyl-group to the sn-2 position of the glycerol backbone. PA is then transferred to the inner mitochondrial membrane to continue cardiolipin synthesis. Fourth, magnesium-dependent phosphatidate cytidylyltransferase catalyzes the conversion of PA into CDP-diacylglycerol. Fifth, CDP-diacylglycerol--glycerol-3-phosphate 3-phosphatidyltransferase synthesizes phosphatidylglycerophosphate (PGP). Sixth, phosphatidylglycerophosphatase and protein-tyrosine phosphatase dephosphorylates PGP to form phosphatidylglycerol (PG). Last, cardiolipin synthase catalyzes the synthesis of cardiolipin by transferring a phosphatidyl group from a second CDP-diacylglycerol to PG. It requires a divalent metal cation cofactor.

## Reactions among these elements
1. Dihydroxyacetone phosphate + NADH => Glycerol 3-phosphate + NAD; catalyst: Glycerol-3-phosphate dehydrogenase [NAD(+)], cytoplasmic (GPD1)
2. Isododecanoyl-CoA + Glycerol 3-phosphate => Coenzyme A + LysoPA(i-12:0/0:0); catalyst: Glycerol-3-phosphate acyltransferase (GPAM)

## Proteins
Glycerol-3-phosphate dehydrogenase [NAD(+)], cytoplasmic (GPD1, P21695); 1-Acyl-sn-glycerol-3-phosphate acyltransferase epsilon (AGPAT5, Q9NUQ2); Phosphatidate cytidylyltransferase 2 (CDS2, O95674); CDP-diacylglycerol--glycerol-3-phosphate 3-phosphatidyltransferase, mitochondrial (PGS1, Q32NB8); Phosphatidylglycerophosphatase and protein-tyrosine phosphatase 1 (PTPMT1, Q8WUK0); Cardiolipin synthase (CRLS1, Q9UJA2); Glycerol-3-phosphate acyltransferase

## Genes in the diagram
GPAM

## Metabolites
CDP-DG(a-15:0/i-18:0); Coenzyme A; Cytidine monophosphate; Cytidine triphosphate; Dihydroxyacetone phosphate; Glycerol 3-phosphate; Hydrogen Ion; Isododecanoyl-CoA; LysoPA(i-12:0/0:0); NAD; NADH; PG(16:0/16:0); Phosphate; Pyrophosphate; Tridecanoyl-CoA; Water

## References
PMID 16678169, PMID 21173190, PMID 22409430, PMID 18238778, PMID 16460752, PMID 24549054, PMID 7772607, PMID 14702039, PMID 17974005